Lysine metabolism in Streptomyces coelicolor A3(2)
Subsystem of scoGEM, a genome-scale metabolic model of Streptomyces coelicolor A3(2). It holds 8 reactions and 22 genes.
The model file names no subsystems; reactions are grouped by the subsystem or pathway that their identifiers have in BiGG, VMH, KEGG or MetaCyc, so a group may be only a fragment of its pathway.

1. alpha-aminoadipate aminotransferase;L-2-aminoadipate aminotransferase;2-aminoadipate-2-oxoglutarate aminotransferase, EC 2.6.1.39
   L-2-aminoadipate + 2-Oxoglutarate <=> 2-Oxoadipate + L-Glutamate  (cytoplasm)
   Genes: SCO3306 or SCO1417
   Rhea 12601; KEGG R01939; MetaNetX MNXR95160

2. 2-Oxoadipate:lipoamde 2-oxidoreductase(decarboxylating and acceptor-succinylating), EC 1.2.4.2, 1.8.1.4, 2.3.1.61
   2-Oxoadipate + CoA + NAD+ => CO2 + Glutaryl-CoA + NADH  (cytoplasm)
   Genes: kgd [SCO5281] and (SCO2181 or SC4B10.24c [SCO7123] or SCO1268) and (SCM1.17c [SCO0884] or SCO2180 or SCK13.11 [SCO4919])
   KEGG R01933; MetaNetX MNXR94818

3. glutaryl-CoA synthetase, EC 6.2.1.6
   ATP + CoA + Glutarate <=> ADP + Glutaryl-CoA + Phosphate  (cytoplasm)
   Rhea 14172; KEGG R02402; MetaNetX MNXR100212

4. glutaryl-CoA dehydrogenase (citosol), EC 1.3.8.6
   FAD + Glutaryl-CoA + H+ <=> Crotonoyl-CoA + CO2 + FADH2  (cytoplasm)
   Genes: 2SCI34.03c [SCO1750]
   Rhea 30850; KEGG R02487; MetaNetX MNXR100293

5. 5-aminopentanoate:2-oxoglutarate aminotransferase, EC 2.6.1.48
   5-Aminopentanoate + 2-Oxoglutarate <=> L-Glutamate + 5-Oxopentanoate  (cytoplasm)
   Rhea 10215; KEGG R02274; MetaNetX MNXR95904

6. glutarate-semialdehyde:NAD+ oxidoreductase, EC 1.2.1.20
   H2O + NAD+ + 5-Oxopentanoate => Glutarate + 2 H+ + NADH  (cytoplasm)
   Genes: gabD1 [SCO1204] or SCI35.34c [SCO1612] or SCI30A.27c [SCO1706] or SCE9.27c [SCO3420] or SCE65.22 [SCO3486] or gabD2 [SCO4780] or SCO5666 or SC5H4.03 [SCO5679] or SCO6441 or SCO6793 or SCO7035 or SCO7139
   Rhea 12067; KEGG R02401; MetaNetX MNXR102248

7. Cadaverine aminotranferase
   1,5-Diaminopentane + 2-Oxoglutarate => L-Glutamate + H2O + H+ + Piperideine  (cytoplasm)
   MetaNetX MNXR97139

8. Piperideine dehydrogenase, EC 1.5.1
   2 H2O + NAD+ + Piperideine => 5-Aminopentanoate + H+ + NADH  (cytoplasm)
   MetaNetX MNXR103138